Fructose and mannose metabolism in Shigella flexneri 5 str. 8401
Subsystem of Shigella flexneri 5 str. 8401_GCF_000013585.1.seed (wupeng1998/PEAR), a genome-scale metabolic model of Shigella flexneri 5 str. 8401. It holds 17 reactions and 19 genes.
The model file names no subsystems; reactions are grouped by the subsystem or pathway that their identifiers have in BiGG, VMH, KEGG or MetaCyc, so a group may be only a fragment of its pathway.

1. Protein-N(pai)-phosphohistidine:sugar N(pai)-phosphotransferase, EC 2.7.1.69
   L-Sorbose + Protein N-pros-phosphohistidine ⇌ L-Sorbose 1P + Protein histidine  (cytosol)
   Genes: WP_000406926.1 or WP_001027853.1 or WP_000406325.1 or WP_000245638.1 or WP_000437890.1

2. rxn02313, EC 1.1.1.-
   NADPH + H+ + L-Sorbose 1P ⇌ NADP + Sorbitol 6-phosphate  (cytosol)
   Genes: WP_000858580.1

3. D-sorbitol-6-phosphate:NAD 2-oxidoreductase, EC 1.1.1.140
   NAD + Sorbitol 6-phosphate ⇌ NADH + H+ + D-fructose-6-phosphate  (cytosol)
   Genes: WP_001077344.1 or WP_001195431.1

4. ATP:D-fructose-1-phosphate 6-phosphotransferase, EC 2.7.1.56
   ATP + D-fructose-1-phosphate → ADP + H+ + D-fructose-1,6-bisphosphate  (cytosol)
   Genes: WP_000091263.1

5. L-Fuculose-1-phosphate lactaldehyde-lyase, EC 4.1.2.17
   L-Fuculose1-phosphate ⇌ Glycerone-phosphate + L-Lactaldehyde  (cytosol)
   Genes: WP_000440781.1

6. D-Fructose 1-phosphate D-glyceraldehyde-3-phosphate-lyase, EC 4.1.2.13
   D-fructose-1-phosphate ⇌ Glycerone-phosphate + D-Glyceraldehyde  (cytosol)
   Genes: WP_000034372.1

7. L-Rhamnulose-1-phosphate lactaldehyde-lyase, EC 4.1.2.19
   L-Rhamnulose 1-phosphate ⇌ Glycerone-phosphate + L-Lactaldehyde  (cytosol)
   Genes: WP_232626965.1

8. GDP-L-fucose:NADP+ 4-oxidoreductase (3,5-epimerizing), EC 1.1.1.271
   NADP + GDP-L-fucose ⇌ NADPH + H+ + GDP-4-dehydro-D-rhamnose  (cytosol)
   Genes: WP_000043580.1

9. L-fucose aldose-ketose-isomerase, EC 5.3.1.25, 5.3.1.3
   L-Fucose ⇌ L-Fuculose  (cytosol)
   Genes: WP_000724153.1

10. L-Rhamnose ketol-isomerase, EC 5.3.1.14
   L-Rhamnose ⇌ L-Rhamnulose  (cytosol)
   Genes: WP_000211507.1

11. ATP:L-rhamnulose 1-phosphotransferase, EC 2.7.1.5
   ATP + L-Rhamnulose → ADP + H+ + L-Rhamnulose 1-phosphate  (cytosol)
   Genes: WP_000144088.1

12. L-Rhamnose ketol-isomerase, EC 5.3.1.14
   beta-L-Rhamnose ⇌ L-Rhamnulose  (cytosol)
   Genes: WP_000211507.1

13. L-Rhamnose ketol-isomerase, EC 5.3.1.14
   alpha-L-Rhamnose ⇌ L-Rhamnulose  (cytosol)
   Genes: WP_000211507.1

14. D-mannose-6-phosphate aldose-ketose-isomerase, EC 5.3.1.8
   D-mannose-6-phosphate → 6-O-phosphonato-beta-D-fructofuranose  (cytosol)

15. GDP-mannose 4,6-hydro-lyase (GDP-4-dehydro-6-deoxy-D-mannose-forming), EC 4.2.1.47
   GDP-mannose → H2O + GDP-4-dehydro-D-rhamnose  (cytosol)
   Genes: WP_000048200.1

16. GDP-mannose mannophosphohydrolase, EC 3.6.1.-, 3.6.1.21
   H2O + GDP-mannose ⇌ 2 H+ + GMP + D-Mannose1-phosphate  (cytosol)
   Genes: WP_001325569.1

17. GDP:D-mannose-1-phosphate guanylyltransferase, EC 2.7.7.22
   GDP + D-Mannose1-phosphate → Phosphate + GDP-mannose  (cytosol)
   Genes: WP_000079298.1